Sulfur cycle - Trichosporon asahii var. asahii
KEGG pathway tasa01320
Organism: Trichosporon asahii var. asahii (Eukaryotes > Fungi > Basidiomycetes > Tremellomycetes)
Genes are placed on KEGG's reference pathway by orthology. The organism may not use every step.
Class: Pathway map

[Assimilatory sulfate reduction, sulfate => H2S (module M00176, complete in this genome)]
1. Sulfate => Adenylyl sulfate. ATP + Sulfate <=> Diphosphate + Adenylyl sulfate (R00529, EC 2.7.7.4). Catalysed by sulfate adenylyltransferase: A1Q1_02920.
2. Adenylyl sulfate => 3'-Phosphoadenylyl sulfate. ATP + Adenylyl sulfate <=> ADP + 3'-Phosphoadenylyl sulfate (R00509, EC 2.7.1.25). Catalysed by adenylylsulfate kinase: A1Q1_04444.
3. 3'-Phosphoadenylyl sulfate => Sulfite. Thioredoxin + 3'-Phosphoadenylyl sulfate <=> Thioredoxin disulfide + Sulfite + Adenosine 3',5'-bisphosphate (R02021, EC 1.8.4.8). Catalysed by phosphoadenosine phosphosulfate reductase: A1Q1_05730.
4. Sulfite => Hydrogen sulfide. Hydrogen sulfide + 3 NADP+ + 3 H2O <=> Sulfite + 3 NADPH + 3 H+ (R00858, EC 1.8.1.2). Catalysed by sulfite reductase (NADPH) flavoprotein alpha-component: A1Q1_06289; sulfite reductase (NADPH) hemoprotein beta-component: A1Q1_03445.

[Further reactions]
  Hydrogen sulfide => L-Cysteine. O-Acetyl-L-serine + Hydrogen sulfide <=> L-Cysteine + Acetate (R00897, EC 2.5.1.47). Catalysed by cysteine synthase: A1Q1_02833, A1Q1_04494; O-acetylhomoserine/O-acetylserine sulfhydrylase: A1Q1_04020.

[Modules complete in this genome]
  Assimilatory sulfate reduction, sulfate => H2S (M00176)
